Geraniol degradation in Bacillus thuringiensis HD-789
Subsystem of Path2Models BMID000000142206, a genome-scale metabolic model of Bacillus thuringiensis HD-789. It holds 1 reaction and 1 gene.
The model assigns no subsystems; reactions are grouped by the KEGG pathway of their KEGG reaction, so a group may be only a fragment of its pathway. Arrows are two-way because the pipeline did not curate directions.

1. 3-hydroxy-3-(4-methylpent-3-en-1-yl)glutaryl-CoA acetate-lyase (7-methyl-3-oxooct-6-enoyl-CoA-forming), EC 4.1.3.26, 4.1.3.4
   4 H(+) + acetate + 7-methyl-3-oxooct-6-enoyl-CoA OK <=> 4 H(+) + 3-hydroxy-3-(4-methylpent-3-en-1-yl)glutaryl-CoA(5-)  (intracellular)
   Genes: BTF1_09950
   KEGG R08090